# Degradation of aromatic compounds - Staphylococcus aureus subsp. aureus MW2 (CA-MRSA)
KEGG pathway sam01220
Organism: Staphylococcus aureus subsp. aureus MW2 (CA-MRSA) (Prokaryotes > Bacteria > Bacilli > Staphylococcus)
Genes are placed on KEGG's reference pathway by orthology. The organism may not use every step.
Class: Pathway map

[Reactions]
Catechol => 2-Hydroxymuconate semialdehyde. Catechol + Oxygen <=> 2-Hydroxymuconate semialdehyde (R00816, EC 1.13.11.2). Catalysed by catechol 2,3-dioxygenase: MW1077, MW2442.
2-Hydroxymuconate <=> gamma-Oxalocrotonate (R03966, EC 5.3.2.6). Catalysed by 4-oxalocrotonate tautomerase: MW1250.
Acetaldehyde => Acetyl-CoA. Acetaldehyde + CoA + NAD+ <=> Acetyl-CoA + NADH + H+ (R00228, EC 1.2.1.10). Catalysed by acetaldehyde dehydrogenase / alcohol dehydrogenase: adhE (MW0123).
4-Methylcatechol => 2-Hydroxy-5-methyl-cis,cis-muconic semialdehyde. 4-Methylcatechol + Oxygen <=> 2-Hydroxy-5-methyl-cis,cis-muconic semialdehyde (R05295, EC 1.13.11.2). Catalysed by catechol 2,3-dioxygenase: MW1077, MW2442.
2-Hydroxy-5-methyl-cis,cis-muconate <=> 2-Oxo-5-methyl-cis-muconate (R05389, EC 5.3.2.6). Catalysed by 4-oxalocrotonate tautomerase: MW1250.
2,3-Dihydroxytoluene => 2-Hydroxy-6-keto-2,4-heptadienoate. 2,3-Dihydroxytoluene + Oxygen <=> 2-Hydroxy-6-keto-2,4-heptadienoate (R04089, EC 1.13.11.2). Catalysed by catechol 2,3-dioxygenase: MW1077, MW2442.
3-Vinylcatechol => 2-Hydroxy-6-oxoocta-2,4,7-trienoate. 3-Vinylcatechol + Oxygen <=> 2-Hydroxy-6-oxoocta-2,4,7-trienoate (R05404, EC 1.13.11.2). Catalysed by catechol 2,3-dioxygenase: MW1077, MW2442.
1-Hydroxymethylnaphthalene => 1-Naphthaldehyde. 1-Hydroxymethylnaphthalene + NAD+ <=> 1-Naphthaldehyde + NADH + H+ (R06917, EC 1.1.1.1). Catalysed by acetaldehyde dehydrogenase / alcohol dehydrogenase: adhE; alcohol dehydrogenase, propanol-preferring: adh1 (MW0568).
(2-Naphthyl)methanol => 2-Naphthaldehyde. (2-Naphthyl)methanol + NAD+ <=> 2-Naphthaldehyde + NADH + H+ (R06927, EC 1.1.1.1). Catalysed by acetaldehyde dehydrogenase / alcohol dehydrogenase: adhE; alcohol dehydrogenase, propanol-preferring: adh1.
